pyridoxal 5'-phosphate biosynthesis I in an organism or community that the file does not name
Subsystem of BF (cumbof/muODE), a genome-scale metabolic model of an organism or community that the file does not name. It holds 13 reactions and 8 genes.

reaction | equation | compartment | EC | gene rule | PMID
rxn00208_c0: Pyridoxamine-5'-phosphate:oxygen oxidoreductase (deaminating) | H2O + O2 + Pyridoxamine phosphate -> H2O2 + NH3 + Pyridoxal phosphate | cytosol | 1.4.3.5 | CR626927_1_1303 | -
rxn09071_c0: pyridoxine 5'-phosphate oxidase (anaerboic | NAD + Pyridoxine phosphate <-> H+ + NADH + Pyridoxal phosphate | cytosol | 1.4.3.5 | CR626927_1_1303 | -
rxn01251_c0: Pyridoxamine:oxygen oxidoreductase (deaminating) | H2O + O2 + PM -> H2O2 + NH3 + Pyridoxal | cytosol | 1.4.3.5 | CR626927_1_1303 | -
rxn01252_c0: Pyridoxine:oxygen oxidoreductase (deaminating) | O2 + Pyridoxol -> H2O2 + Pyridoxal | cytosol | 1.4.3.5 | CR626927_1_1303 | -
rxn01331_c0: D-erythrose 4-phosphate:NAD+ oxidoreductase | H2O + NAD + D-Erythrose4-phosphate <-> 2 H+ + NADH + 4-Phosphoerythronate | cytosol | 1.2.1.72 | CR626927_1_845 | -
rxn02939_c0: 4-phospho-D-erythronate:NAD+ 2-oxidoreductase | NAD + 4-Phosphoerythronate <-> H+ + NADH + 2-Oxo-3-hydroxy-4-phosphobutanoate | cytosol | 1.1.1.290 | CR626927_1_170 | -
rxn03445_c0: O-Phospho-4-hydroxy-L-threonine:2-oxoglutarate aminotransferase | 2-Oxoglutarate + 4-(Phosphonooxy)-threonine <-> L-Glutamate + 2-Oxo-3-hydroxy-4-phosphobutanoate | cytosol | 2.6.1.52 | CR626927_1_1981 | -
rxn02914_c0: 3-Phosphoserine:2-oxoglutarate aminotransferase | 2-Oxoglutarate + phosphoserine <-> L-Glutamate + 3-Phosphonooxypyruvate | cytosol | 2.6.1.52 | CR626927_1_1981 | -
rxn03909_c0: 1-Deoxy-D-xylulose-5-phosphate pyruvate-lyase (carboxylating) | Pyruvate + H+ + Glyceraldehyde3-phosphate -> CO2 + 1-deoxy-D-xylulose5-phosphate | cytosol | 2.2.1.7 | CR626927_1_4043 or CR626927_1_760 | -
rxn04070_c0: pyridoxine 5'-phosphate synthase | 1-deoxy-D-xylulose5-phosphate + 3-Amino-2-oxopropyl phosphate -> H+ + 2 H2O + Phosphate + Pyridoxine phosphate | cytosol | 2.6.99.2 | CR626927_1_3677 | -
rxn00209_c0: Pyridoxine 5-phosphate:oxygen oxidoreductase (deaminating) | O2 + Pyridoxine phosphate -> H2O2 + Pyridoxal phosphate | cytosol | 1.4.3.5 | CR626927_1_1303 | -
rxn03951_c0: NAD-dependent threonine 4-phosphate dehydrogenase | NAD + 4-(Phosphonooxy)-threonine <-> H+ + NADH + 2-Amino-3-oxo-4-phosphonooxybutyrate | cytosol | 1.1.1.262 | CR626927_1_949 | -
rxn11663_c0: 4-(phosphonooxy)threonine:NAD oxidoreductase | NAD + 4-(Phosphonooxy)-threonine -> CO2 + NADH + 3-Amino-2-oxopropyl phosphate | cytosol | 1.1.1.262 | CR626927_1_949 | -

Genes: CR626927_1_1303, CR626927_1_845, CR626927_1_1981, CR626927_1_170, CR626927_1_4043, CR626927_1_760, CR626927_1_949, CR626927_1_3677